A KEGG organism pathway
Organism: Salinibacter ruber M8 (Prokaryotes > Bacteria > Rhodothermota > Salinibacter)
The steps and any description are KEGG's general ones. This genome's genes are matched to them by orthology.

Interactions and regulation (reference wiring, genes placed by orthology):
- Key: -> activation, -| inhibition, => induced expression, =| repressed expression, --- binding, -+- dissociation, ..> indirect effect, -/- lost interaction, ... state change.
- Cobamide coenzyme -> mutA/mutB
- Cobamide coenzyme --- SRM_02005 [MMAA]
- SRM_02005 [MMAA] --- mutA/mutB

Genes:
- SRM_02005: argK-probable family [K07588; EC 3.6.5.-]
- mutA (SRM_02003): methylmalonyl-CoA mutase small subunit [K01847; EC 5.4.99.2]
- mutB (SRM_02004): Methylmalonyl-CoA mutase large subunit [K01847; EC 5.4.99.2]

This pathway is Cobalamin transport and metabolism - Salinibacter ruber M8.
KEGG pathway srm04980
Class: Organismal Systems > Digestive system
